Aminobenzoate degradation - Alteromonas australica DE170
KEGG pathway aaus00627
Organism: Alteromonas australica DE170 (Prokaryotes > Bacteria > other Gammaproteobacteria > Alteromonas)
Projected from a reference pathway through KEGG orthologs, so not all of it need apply to this organism.
Class: Metabolism > Xenobiotics biodegradation and metabolism

## Reactions
* Phenol => 4-Hydroxybenzoate. 4-Hydroxybenzoate <=> Phenol + CO2 (R01238, EC 4.1.1.61). Catalysed by flavin prenyltransferase: EP12_01035.
* Benzamide => Benzoate. Benzamide + H2O <=> Benzoate + Ammonia (R05590, EC 3.5.1.4). Catalysed by amidase: EP12_19260, EP12_08170.
